One subsystem of KBase model GCF_000225325.1, a genome-scale metabolic model of Fructilactobacillus sanfranciscensis TMW 1.1304: 7 reactions and 3 genes.
The model file names no subsystems; reactions are grouped by the subsystem or pathway that their identifiers have in BiGG, VMH, KEGG or MetaCyc, so a group may be only a fragment of its pathway.

- H2O + Bactoprenyl diphosphate → Phosphate + 2 H+ + Undecaprenylphosphate in the cytosol. Undecaprenyl-diphosphate phosphohydrolase (EC 3.6.1.27), no gene assigned.
- Undecaprenylphosphate + UDPMurAc(oyl-L-Ala-D-gamma-Glu-L-Lys-D-Ala-D-Ala) ⇌ UMP + MurAc(oyl-L-Ala-D-gamma-Glu-L-Lys-D-Ala-D-Ala)-diphospho- undecaprenol in the cytosol. UDPMurAc(oyl-L-Ala-D-gamma-Glu-L-Lys-D-Ala-D-Ala):undecaprenyl-phosphate phospho-N-acetylmuramoyl-pentapeptide-transferase (EC 2.7.8.13), encoded by LSA_RS05020.
- Undecaprenylphosphate + UDP-N-acetylmuramoyl-L-alanyl-D-glutamyl-6-carboxy-L-lysyl-D-alanyl- D-alanine ⇌ UMP + Undecaprenyl-diphospho-N-acetylmuramoyl-L-alanyl-D-glutamyl-meso-2-6-diaminopimeloyl-D-alanyl-D-alanine in the cytosol. UDP-N-acetylmuramoyl-L-alanyl-gamma-D-glutamyl-meso-2,6-diaminopimeloyl-D-alanyl-D-alanine:undecaprenyl-phosphate phospho-N-acetylmuramoyl-pentapeptide-transferase (EC 2.7.8.13), encoded by LSA_RS05020.
- UDP-N-acetylglucosamine + Undecaprenyl-diphospho-N-acetylmuramoyl-L-alanyl-D-glutamyl-meso-2-6-diaminopimeloyl-D-alanyl-D-alanine ⇌ UDP + Undecaprenyl-diphospho-N-acetylmuramoyl--N-acetylglucosamine-L-ala-D-glu-meso-2-6-diaminopimeloyl-D-ala-D-ala in the cytosol. UDP-N-acetyl-D-glucosamine:undecaprenyl-diphospho-N-acetylmuramoyl-L-alanyl-gamma-D-glutamyl-meso-2,6-diaminopimeloyl-D-alanyl-D-alanine 4-beta-N-acetylglucosaminlytransferase (EC 2.4.1.227), encoded by LSA_RS05010.
- ATP + NH3 + Undecaprenyl-diphospho-N-acetylmuramoyl--N-acetylglucosamine-L-ala-D-glu-meso-2-6-diaminopimeloyl-D-ala-D-ala → ADP + Phosphate + H+ + Undecaprenyl-diphospho-N-acetylmuramoyl-(N-acetylglucosamine)-L-alanyl-D-glutaminyl-meso-2,6-diaminopimeloyl-D-alanyl-D-alanine in the cytosol. Undecaprenyl-diphospho-N-acetylmuramoyl-(N-acetylglucosamine)- (EC 6.3.1.2), encoded by LSA_RS02155.
- UDP-N-acetylglucosamine + MurAc(oyl-L-Ala-D-gamma-Glu-L-Lys-D-Ala-D-Ala)-diphospho- undecaprenol ⇌ UDP + Undecaprenyl-diphospho-N-acetylmuramoyl-(N-acetylglucosamine)-L-alanyl-gamma-D-glutamyl-L-lysyl-D-alanyl-D-alanine in the cytosol. UDP-N-acetyl-D-glucosamine:N-acetyl-alpha-D-muramyl(oyl-L-Ala-gamma-D-Glu-L-Lys-D-Ala-D-Ala)-diphosphoundecaprenol 4-beta-N-acetylglucosaminlytransferase (EC 2.4.1.227), encoded by LSA_RS05010.
- ATP + NH3 + Undecaprenyl-diphospho-N-acetylmuramoyl-(N-acetylglucosamine)-L-alanyl-gamma-D-glutamyl-L-lysyl-D-alanyl-D-alanine → ADP + Phosphate + H+ + Undecaprenyl-diphospho-N-acetylmuramoyl-(N-acetylglucosamine)-L-alanyl-D-isoglutaminyl-L-lysyl-D-alanyl-D-alanine in the cytosol. Undecaprenyl-diphospho-N-acetylmuramoyl-(N-acetylglucosamine)-L-alanyl-gamma-D-glutamyl-L-lysyl-D-alanyl-D-alanine:ammonia ligase (ADP-forming) (EC 6.3.5.-), encoded by LSA_RS02155.

Subsystem: Peptidoglycan biosynthesis